AGORA2 Enterobacter mori 800721 17: Ubiquinone and other terpenoid-quinone biosynthesis
Organism: Enterobacter mori 800721 17
22 reactions and 16 genes.

1. oxidoreductase (2OMMBOX), EC 1.14.13.-
   2-Octaprenyl-3-methyl-6-methoxy-1,4-benzoquinone + NADPH + O2 => H2O + NADP+ + 2-Octaprenyl-3-methyl-5-hydroxy-6-methoxy-1,4-benzoquinone  (cytosol)
   Genes: CA284_RS09765

2. 3-demethylubiquinone-9 3-o-methyltransferase (DMQMT2), EC 2.1.1.64
   S-Adenosyl-L-methionine + 2-Octaprenyl-3-methyl-5-hydroxy-6-methoxy-1,4-benzoquinone <=> S-Adenosyl-L-homocysteine + Ubiquinone-8  (cytosol)
   Genes: CA284_RS01935

3. Chorismate pyruvate lyase (CHRPL), EC 4.1.3.40
   chorismate => 4-hydroxybenzoate + Pyruvate  (cytosol)
   Genes: CA284_RS07765

4. Hydroxybenzoate octaprenyltransferase (HBZOPT), EC 2.5.1.39
   4-hydroxybenzoate + all-trans-Octaprenyl diphosphate => 3-Octaprenyl-4-hydroxybenzoate + Diphosphate  (cytosol)
   Genes: CA284_RS07770

5. Octaprenyl-hydroxybenzoate decarboxylase (OPHBDC), EC 4.1.1.-
   3-Octaprenyl-4-hydroxybenzoate + H+ => 2-Octaprenylphenol + CO2  (cytosol)
   Genes: CA284_RS04420 or CA284_RS22855 or CA284_RS01600

6. R04987 (NOPHMO), EC 1.14.13.-
   2-Octaprenylphenol + H+ + NADPH + O2 => 2-Octaprenyl-6-hydroxyphenol + H2O + NADP+  (cytosol)
   Genes: CA284_RS04450

7. 2-octaprenyl-6-hydroxyphenol methylase (OHPHM), EC 2.1.1.222, 2.1.1.64
   2-Octaprenyl-6-hydroxyphenol + S-Adenosyl-L-methionine => 2-Octaprenyl-6-methoxyphenol + S-Adenosyl-L-homocysteine + H+  (cytosol)
   Genes: CA284_RS01935

8. 2-octaprenyl-6-methoxyphenol hydroxylase (2OMPHH), EC 1.14.13.-
   2-Octaprenyl-6-methoxyphenol + O2 => 2-Octaprenyl-6-methoxy-1,4-benzoquinone + H2O  (cytosol)
   Genes: CA284_RS17730

9. 2-octaprenyl-6-methoxyphenol hydroxylase (anaerobic) (OMPHHX3), EC 1.14.13.-
   2-Octaprenyl-6-methoxyphenol + 2 ATP + 3 H2O + NAD+ => 2-Octaprenyl-6-methoxy-1,4-benzoquinol + 2 ADP + 3 H+ + NADH + 2 phosphate  (cytosol)

10. 2-Octaprenyl-6-methoxy-benzoquinol methylase (OMBZLM), EC 2.1.1.201
   2-Octaprenyl-6-methoxy-1,4-benzoquinol + S-Adenosyl-L-methionine => 2-Octaprenyl-3-methyl-6-methoxy- 1,4-benzoquinol + S-Adenosyl-L-homocysteine + H+  (cytosol)

11. 2-Octaprenyl-3-methyl-6-methoxy-1,4-benzoquinol hydroxylase (anaerobic) (OMMBLHX3), EC 1.14.13.-
   2-Octaprenyl-3-methyl-6-methoxy- 1,4-benzoquinol + 2 ATP + 3 H2O + NAD+ => 2-Octaprenyl-3-methyl-5-hydroxy-6-methoxy-1,4-benzoquinol + 2 ADP + 3 H+ + NADH + 2 phosphate  (cytosol)

12. 3-Dimethylubiquinonol 3-methyltransferase (DMQMT), EC 2.1.1.64
   2-Octaprenyl-3-methyl-5-hydroxy-6-methoxy-1,4-benzoquinol + S-Adenosyl-L-methionine => S-Adenosyl-L-homocysteine + H+ + Ubiquinol-8  (cytosol)

13. 2-Octaprenylphenol hydroxylase (anaerobic) (OPHHX3)
   2-Octaprenylphenol + 2 ATP + 3 H2O + NAD+ => 2-Octaprenyl-6-hydroxyphenol + 2 ADP + 3 H+ + NADH + 2 phosphate  (cytosol)

14. isochorismate synthase (ICHORS), EC 5.4.99.6
   chorismate <=> Isochorismate  (cytosol)
   Genes: CA284_RS01830 or CA284_RS09435 or CA284_RS01830

15. 2-succinyl-5-enolpyruvyl-6-hydroxy-3-cyclohexene-1-carboxylic-acid synthase (SEPHCHS), EC 2.2.1.9
   2-Oxoglutarate + H+ + Isochorismate => 2-Succinyl-5-enolpyruvyl-6-hydroxy-3-cyclohexene-1-carboxylate + CO2  (cytosol)
   Genes: CA284_RS01835

16. 2-succinyl-6-hydroxy-2,4-cyclohexadiene-1-carboxylate synthase (SHCHCS3), EC 4.2.99.20
   2-Succinyl-5-enolpyruvyl-6-hydroxy-3-cyclohexene-1-carboxylate => 2-Succinyl-6-hydroxy-2,4-cyclohexadiene-1-carboxylate + Pyruvate  (cytosol)
   Genes: CA284_RS01840

17. O-succinylbenzoate-CoA synthase (SUCBZS), EC 4.2.1.-
   2-Succinyl-6-hydroxy-2,4-cyclohexadiene-1-carboxylate => H2O + o-Succinylbenzoate  (cytosol)
   Genes: CA284_RS01850

18. o-succinylbenzoate-CoA ligase (SUCBZL), EC 6.2.1.26
   ATP + CoA + o-Succinylbenzoate => AMP + Diphosphate + O-Succinylbenzoyl-CoA  (cytosol)
   Genes: CA284_RS01855

19. 1,4-dihydroxy-2-naphthoyl-CoA synthase (DHNAS)
   H+ + O-Succinylbenzoyl-CoA => 1,4-Dihydroxy-2-naphthoyl-CoA + H2O  (cytosol)
   Genes: CA284_RS01845

20. naphthoate synthase (NPHS), EC 4.1.3.36
   O-Succinylbenzoyl-CoA => CoA + 1,4-Dihydroxy-2-naphthoate  (cytosol)
   Genes: CA284_RS01845

21. 1,4-dihydroxy-2-naphthoate octaprenyltransferase (DHNAOT4), EC 2.5.1.74
   1,4-Dihydroxy-2-naphthoate + H+ + all-trans-Octaprenyl diphosphate => 2-Demethylmenaquinol 8 + CO2 + Diphosphate  (cytosol)

22. S-adenosylmethione:2-demthylmenaquinole methyltransferase (menaquinone 8) (AMMQLT8), EC 2.1.1.163
   2-Demethylmenaquinol 8 + S-Adenosyl-L-methionine => S-Adenosyl-L-homocysteine + H+ + Menaquinol 8  (cytosol)